One subsystem of Path2Models BMID000000142012, a genome-scale metabolic model of Paenibacillus sp. (strain JDR-2): 11 reactions and 24 genes.
The model assigns no subsystems; reactions are grouped by the KEGG pathway of their KEGG reaction, so a group may be only a fragment of its pathway. Arrows are two-way because the pipeline did not curate directions.

- (6R)-5,10-methylenetetrahydrofolate + H2O + glycine ⇌ L-serine + (6S)-5,6,7,8-tetrahydrofolate in the intracellular. 5,10-Methylenetetrahydrofolate:glycine hydroxymethyltransferase (EC 2.1.2.1), encoded by Pjdr2_5834 or MetaCyc_GH5H_3384_MONOMER or MetaCyc_GH5H_5957_MONOMER. KEGG R00945.
- H2O + gamma-Glutamyl-beta-cyanoalanine ⇌ H(+) + 3-cyano-L-alaninate + L-glutamate in the intracellular. (5-Glutamyl)-peptide:amino-acid 5-glutamyltransferase (EC 2.3.2.2), encoded by Pjdr2_5903. KEGG R03970.
- H2O + gamma-glutamyl-beta-aminopropiononitrile ⇌ β-aminopropionitrile + L-glutamate in the intracellular. gamma-Glutamyl-beta-aminopropiononitrile amidohydrolase (EC 2.3.2.2), encoded by Pjdr2_5903. KEGG R03971.
- H2O + linamarin ⇌ beta-D-glucose + 2-hydroxy-2-methylpropanenitrile in the intracellular. RXN-5341.c (EC 3.2.1.21), encoded by Pjdr2_0228 or Pjdr2_0317 or Pjdr2_0838 or Pjdr2_0846 or Pjdr2_1175 or Pjdr2_1931 or Pjdr2_2000 or Pjdr2_2837 or Pjdr2_3629 or Pjdr2_3630 or MetaCyc_GH5H_2015_MONOMER or MetaCyc_GH5H_2927_MONOMER. KEGG R10040.
- beta-D-glucose + (2R)-2-hydroxy-2-methylbutanenitrile ⇌ lotaustralin + H2O in the intracellular. RXN-9674.c (EC 3.2.1.21), encoded by Pjdr2_0228 or Pjdr2_0317 or Pjdr2_0838 or Pjdr2_0846 or Pjdr2_1175 or Pjdr2_1931 or Pjdr2_2000 or Pjdr2_2837 or Pjdr2_3629 or Pjdr2_3630 or MetaCyc_GH5H_2015_MONOMER or MetaCyc_GH5H_2927_MONOMER. KEGG R10039.
- H2O + dhurrin ⇌ beta-D-glucose + (S)-4-hydroxymandelonitrile in the intracellular. RXN-9588.c (EC 3.2.1.-, 3.2.1.21), encoded by Pjdr2_0228 or Pjdr2_0317 or Pjdr2_0838 or Pjdr2_0846 or Pjdr2_1175 or Pjdr2_1931 or Pjdr2_2000 or Pjdr2_2837 or Pjdr2_3629 or Pjdr2_3630. KEGG R10035.
- H2O + (R)-amygdalin ⇌ (R)-prunasin + D-glucopyranose in the intracellular. amygdalin beta-glucosidase (EC 3.2.1.117, 3.2.1.21), encoded by Pjdr2_0228 or Pjdr2_0317 or Pjdr2_0838 or Pjdr2_0846 or Pjdr2_1175 or Pjdr2_1931 or Pjdr2_2000 or Pjdr2_2837 or Pjdr2_3629 or Pjdr2_3630. KEGG R02985.
- H2O + (R)-prunasin ⇌ mandelonitrile + D-glucopyranose in the intracellular. (R)-Prunasin beta-D-glucohydrolase (EC 3.2.1.118, 3.2.1.21), encoded by Pjdr2_0228 or Pjdr2_0317 or Pjdr2_0838 or Pjdr2_0846 or Pjdr2_1175 or Pjdr2_1931 or Pjdr2_2000 or Pjdr2_2837 or Pjdr2_3629 or Pjdr2_3630. KEGG R02558.
- formamide + H2O ⇌ NH4(+) + formate in the intracellular. Formamide amidohydrolase (EC 3.5.1.49), encoded by MetaCyc_GH5H_5219_MONOMER. KEGG R00524.
- NH4(+) + L-aspartate(1-) ⇌ L-asparagine zwitterion + H2O in the intracellular. L-Asparagine amidohydrolase (EC 3.5.1.1, 3.5.1.38, 3.5.5.4), encoded by Pjdr2_1070 or Pjdr2_5900 or Pjdr2_4456 or MetaCyc_GH5H_6023_MONOMER or MetaCyc_GH5H_1129_MONOMER or MetaCyc_GH5H_1130_MONOMER. KEGG R00485.
- H(+) + diphosphate(3-) + AMP + L-asparagine zwitterion ⇌ NH4(+) + ATP + L-aspartate(1-) in the intracellular. L-aspartate:ammonia ligase (AMP-forming) (EC 6.3.1.1, 6.3.5.4), encoded by Pjdr2_1070 or Pjdr2_4456 or Pjdr2_5900 or MetaCyc_GH5H_4555_MONOMER. KEGG R00483.

Genes: Pjdr2_1070, Pjdr2_5900, Pjdr2_4456, MetaCyc_GH5H_6023_MONOMER, MetaCyc_GH5H_1129_MONOMER, MetaCyc_GH5H_1130_MONOMER, Pjdr2_5834, MetaCyc_GH5H_3384_MONOMER, MetaCyc_GH5H_5957_MONOMER, Pjdr2_5903, Pjdr2_0228, Pjdr2_0317, Pjdr2_0838, Pjdr2_0846, Pjdr2_1175, Pjdr2_1931, Pjdr2_2000, Pjdr2_2837, Pjdr2_3629, Pjdr2_3630, MetaCyc_GH5H_2015_MONOMER, MetaCyc_GH5H_2927_MONOMER, MetaCyc_GH5H_4555_MONOMER, MetaCyc_GH5H_5219_MONOMER

Subsystem: Cyanoamino acid metabolism